Pathway: Pyruvate metabolism - Mycobacterium tuberculosis BT2
KEGG pathway mtuu00620
Organism: Mycobacterium tuberculosis BT2 (Prokaryotes > Bacteria > Actinomycetota > Mycobacterium)
Genes are placed on KEGG's reference pathway by orthology. The organism may not use every step.
Class: Metabolism > Carbohydrate metabolism

[Pyruvate oxidation, pyruvate => acetyl-CoA (module M00307, complete in this genome)]
(1) Pyruvate + Thiamin diphosphate => 2-(alpha-Hydroxyethyl)thiamine diphosphate. Pyruvate + Thiamin diphosphate <=> 2-(alpha-Hydroxyethyl)thiamine diphosphate + CO2 (R00014, EC 1.2.4.1). Catalysed by pyruvate dehydrogenase E1 component: aceE (HKBT2_2366).
(2) 2-(alpha-Hydroxyethyl)thiamine diphosphate + Enzyme N6-(lipoyl)lysine <=> [Dihydrolipoyllysine-residue acetyltransferase] S-acetyldihydrolipoyllysine + Thiamin diphosphate (R03270, EC 1.2.4.1). Catalysed by pyruvate dehydrogenase E1 component: aceE.
(3) [Dihydrolipoyllysine-residue acetyltransferase] S-acetyldihydrolipoyllysine <=> Acetyl-CoA + Enzyme N6-(dihydrolipoyl)lysine. Acetyl-CoA + Enzyme N6-(dihydrolipoyl)lysine <=> CoA + [Dihydrolipoyllysine-residue acetyltransferase] S-acetyldihydrolipoyllysine (R02569, EC 2.3.1.12). Catalysed by pyruvate dehydrogenase E2 component (dihydrolipoyllysine-residue acetyltransferase): dlaT (HKBT2_2337).
* Alternative to steps 1-3: Pyruvate => Acetyl-CoA. Pyruvate + CoA + NAD+ <=> Acetyl-CoA + CO2 + NADH + H+ (R00209, EC 1.2.1.104). Catalysed by pyruvate dehydrogenase E1 component: aceE; dihydrolipoyl dehydrogenase: lpd (HKBT2_0480); pyruvate dehydrogenase E2 component (dihydrolipoyllysine-residue acetyltransferase): dlaT. Alternatively: 2 Reduced ferredoxin + Acetyl-CoA + CO2 + 2 H+ <=> 2 Oxidized ferredoxin + Pyruvate + CoA (R01196, EC 1.2.7.11). Catalysed by 2-oxoglutarate/2-oxoacid ferredoxin oxidoreductase subunit alpha: HKBT2_2596; 2-oxoglutarate/2-oxoacid ferredoxin oxidoreductase subunit beta: HKBT2_2595.
(4) Enzyme N6-(dihydrolipoyl)lysine <=> Enzyme N6-(lipoyl)lysine. Enzyme N6-(dihydrolipoyl)lysine + NAD+ <=> Enzyme N6-(lipoyl)lysine + NADH + H+ (R07618, EC 1.8.1.4). Catalysed by dihydrolipoyl dehydrogenase: lpd.

[Phosphate acetyltransferase-acetate kinase pathway, acetyl-CoA => acetate (module M00579, complete in this genome)]
(1) Acetyl-CoA <=> Acetyl phosphate. Acetyl-CoA + Orthophosphate <=> CoA + Acetyl phosphate (R00230, EC 2.3.1.8). Catalysed by phosphate acetyltransferase: HKBT2_0424.
(2) Acetyl phosphate <=> Acetate. ATP + Acetate <=> ADP + Acetyl phosphate (R00315, EC 2.7.2.1). Catalysed by acetate kinase: ackA (HKBT2_0425).

[Further reactions]
* Pyruvate <=> Phosphoenolpyruvate. ATP + Pyruvate + Orthophosphate <=> AMP + Phosphoenolpyruvate + Diphosphate (R00206, EC 2.7.9.1). Catalysed by pyruvate, orthophosphate dikinase: ppdK (HKBT2_1199).
* Oxaloacetate <=> (S)-Malate. (S)-Malate + NAD+ <=> Oxaloacetate + NADH + H+ (R00342, EC 1.1.1.37). Catalysed by malate dehydrogenase: mdh (HKBT2_1324).
* Phosphoenolpyruvate => Pyruvate. ATP + Pyruvate <=> ADP + Phosphoenolpyruvate (R00200, EC 2.7.1.40). Catalysed by pyruvate kinase: pykA (HKBT2_1713).
* Acetyl phosphate => Acetate. Acetyl phosphate + H2O <=> Acetate + Orthophosphate (R00317, EC 3.6.1.7). Catalysed by acylphosphatase: acyP (HKBT2_3073).
* Acetate <=> Acetyl adenylate. ATP + Acetate <=> Diphosphate + Acetyl adenylate (R00316, EC 6.2.1.1). Catalysed by acetyl-CoA synthetase: acs (HKBT2_3879).
* Acetyl adenylate <=> Acetyl-CoA. Acetyl adenylate + CoA <=> AMP + Acetyl-CoA (R00236, EC 6.2.1.1). Catalysed by acetyl-CoA synthetase: acs.
* Acetyl-CoA => Acetoacetyl-CoA. 2 Acetyl-CoA <=> CoA + Acetoacetyl-CoA (R00238, EC 2.3.1.16, 2.3.1.9). Catalysed by acetyl-CoA C-acetyltransferase: fadA2 (HKBT2_0260), fadA3 (HKBT2_1140), ltp3 (HKBT2_3733), HKBT2_0963, fadA4 (HKBT2_1413), HKBT2_1964, fadA5 (HKBT2_3756), fadA6 (HKBT2_3766), fadA (HKBT2_0903).
* Acetyl-CoA => (S)-Malate. (S)-Malate + CoA <=> Acetyl-CoA + H2O + Glyoxylate (R00472, EC 2.3.3.9). Catalysed by malate synthase: glcB (HKBT2_1934).
* (S)-Malate <=> Pyruvate. (S)-Malate + NAD+ <=> Pyruvate + CO2 + NADH + H+ (R00214, EC 1.1.1.38). Catalysed by malate dehydrogenase (oxaloacetate-decarboxylating): mez (HKBT2_2461).
* Pyruvate => Oxaloacetate. ATP + Pyruvate + HCO3- <=> ADP + Orthophosphate + Oxaloacetate (R00344, EC 6.4.1.1). Catalysed by pyruvate carboxylase: pca (HKBT2_3121).
* Acetyl-CoA => Malonyl-CoA. ATP + Acetyl-CoA + HCO3- <=> ADP + Orthophosphate + Malonyl-CoA (R00742, EC 6.4.1.2). Catalysed by acetyl-CoA carboxylase biotin carboxyl carrier protein: HKBT2_3402; acetyl-CoA/propionyl-CoA/long-chain acyl-CoA carboxylase, biotin carboxylase, biotin carboxyl carrier protein: accA3 (HKBT2_3470); acetyl-CoA/propionyl-CoA carboxylase carboxyl transferase subunit: accD6 (HKBT2_2373).
* Acetyl-CoA => alpha-Isopropylmalate. alpha-Isopropylmalate + CoA <=> Acetyl-CoA + 3-Methyl-2-oxobutanoic acid + H2O (R01213, EC 2.3.3.13). Catalysed by 2-isopropylmalate synthase: leuA (HKBT2_3926).
* Phosphoenolpyruvate => Pyruvate. Nucleoside triphosphate + Pyruvate <=> NDP + Phosphoenolpyruvate (R02320, EC 2.7.1.40). Catalysed by pyruvate kinase: pykA.
* Oxaloacetate <=> Phosphoenolpyruvate. GTP + Oxaloacetate <=> GDP + Phosphoenolpyruvate + CO2 (R00431, EC 4.1.1.32). Catalysed by phosphoenolpyruvate carboxykinase (GTP): pckA (HKBT2_0227).
* Oxaloacetate <=> Phosphoenolpyruvate. ITP + Oxaloacetate <=> IDP + Phosphoenolpyruvate + CO2 (R00726, EC 4.1.1.32). Catalysed by phosphoenolpyruvate carboxykinase (GTP): pckA.
* (S)-Malate <=> Fumarate. (S)-Malate <=> Fumarate + H2O (R01082, EC 4.2.1.2). Catalysed by fumarate hydratase, class II: fumC (HKBT2_1169).
* Fumarate => Succinate. Quinone + Succinate <=> Hydroquinone + Fumarate (R02164, EC 1.3.5.1). Catalysed by succinate dehydrogenase flavoprotein subunit: frdA (HKBT2_1662); succinate dehydrogenase iron-sulfur subunit: frdB (HKBT2_1663); succinate dehydrogenase subunit C: frdC (HKBT2_1664); succinate dehydrogenase subunit D: frdD (HKBT2_1665).
* (S)-Malate <=> Oxaloacetate. (S)-Malate + FAD <=> Oxaloacetate + FADH2 (R01257, EC 1.1.5.4). Catalysed by malate dehydrogenase (quinone): mqo (HKBT2_3000).
* (S)-Lactate => Pyruvate. (S)-Lactate + 2 Ferricytochrome c <=> Pyruvate + 2 Ferrocytochrome c + 2 H+ (R00196, EC 1.1.2.3). Catalysed by L-lactate dehydrogenase (cytochrome): lldD2 (HKBT2_1969).
* Ethanol <=> Acetaldehyde. Ethanol + NADP+ <=> Acetaldehyde + NADPH + H+ (R00746, EC 1.1.1.2). Catalysed by alcohol dehydrogenase (NADP+): adhC (HKBT2_3205).
* Acetaldehyde <=> Acetyl-CoA. Acetaldehyde + CoA + NAD+ <=> Acetyl-CoA + NADH + H+ (R00228, EC 1.2.1.10). Catalysed by acetaldehyde dehydrogenase: HKBT2_3745.
* Acetaldehyde <=> Acetate. Acetaldehyde + NAD+ + H2O <=> Acetate + NADH + H+ (R00710, EC 1.2.1.3). Catalysed by aldehyde dehydrogenase (NAD+): HKBT2_0158, aldA (HKBT2_0808), HKBT2_0239.
* Acetaldehyde <=> Acetate. Acetaldehyde + NADP+ + H2O <=> Acetate + NADPH + H+ (R00711, EC 1.2.1.-). Catalysed by aldehyde dehydrogenase: HKBT2_0476.
* Ethanol <=> Acetaldehyde. Ethanol + NAD+ <=> Acetaldehyde + NADH + H+ (R00754, EC 1.1.1.1). Catalysed by alcohol dehydrogenase: adh (HKBT2_1638); S-(hydroxymethyl)glutathione dehydrogenase / alcohol dehydrogenase: adhB (HKBT2_0801); alcohol dehydrogenase, propanol-preferring: adhA (HKBT2_1959).
* (R)-S-Lactoylglutathione => (R)-Lactate. (R)-S-Lactoylglutathione + H2O <=> Glutathione + (R)-Lactate (R01736, EC 3.1.2.6). Catalysed by hydroxyacylglutathione hydrolase: HKBT2_2726.

[Modules complete in this genome]
* Phosphate acetyltransferase-acetate kinase pathway, acetyl-CoA => acetate (M00579)
* Pyruvate oxidation, pyruvate => acetyl-CoA (M00307)
